One subsystem of AGORA2 Escherichia coli KTE83, a genome-scale metabolic model of Escherichia coli KTE83, version 2.01: 1153 reactions (part 2 of 5).

215. AM1c (cyclosporine) diffusion extracellular to periplasm
   AM1c (cyclosporine) [extracellular space] ⇌ AM1c (cyclosporine) [periplasm]

216. AM1c-glucuronide (cyclosporine) diffusion extracellular to periplasm
   AM1c-glucuronide (cyclosporine) [extracellular space] ⇌ AM1c-glucuronide (cyclosporine) [periplasm]

217. Glucuronate transport in via proton symport AM1c-glucuronide (cyclosporine), periplasmatic
   AM1c-glucuronide (cyclosporine) [periplasm] + H+ [periplasm] → AM1c-glucuronide (cyclosporine) [cytosol] + H+ [cytosol]

218. N-(4-Hydroxyphenyl)Propanamide Glucuronide (AM5 Glucuronide) diffusion extracellular to periplasm
   N-(4-Hydroxyphenyl)Propanamide Glucuronide (AM5 Glucuronide) [extracellular space] ⇌ N-(4-Hydroxyphenyl)Propanamide Glucuronide (AM5 Glucuronide) [periplasm]

219. Glucuronate transport in via proton symport N-(4-Hydroxyphenyl)Propanamide Glucuronide (AM5 Glucuronide), periplasmatic
   N-(4-Hydroxyphenyl)Propanamide Glucuronide (AM5 Glucuronide) [periplasm] + H+ [periplasm] → N-(4-Hydroxyphenyl)Propanamide Glucuronide (AM5 Glucuronide) [cytosol] + H+ [cytosol]

220. beta-glucuronidase reaction product export N-(4-Hydroxyphenyl)Propanamide (AM5), periplasmatic
   N-(4-Hydroxyphenyl)Propanamide (AM5) [cytosol] → N-(4-Hydroxyphenyl)Propanamide (AM5) [periplasm]

221. N-(4-Hydroxyphenyl)Propanamide (AM5) diffusion extracellular to periplasm
   N-(4-Hydroxyphenyl)Propanamide (AM5) [extracellular space] ⇌ N-(4-Hydroxyphenyl)Propanamide (AM5) [periplasm]

222. Desmethylnoralfentanil Glucuronide (AM6 Glucuronide) diffusion extracellular to periplasm
   Desmethylnoralfentanil Glucuronide (AM6 Glucuronide) [extracellular space] ⇌ Desmethylnoralfentanil Glucuronide (AM6 Glucuronide) [periplasm]

223. Glucuronate transport in via proton symport Desmethylnoralfentanil Glucuronide (AM6 Glucuronide), periplasmatic
   Desmethylnoralfentanil Glucuronide (AM6 Glucuronide) [periplasm] + H+ [periplasm] → Desmethylnoralfentanil Glucuronide (AM6 Glucuronide) [cytosol] + H+ [cytosol]

224. beta-glucuronidase reaction product export Desmethylnoralfentanil (AM6), periplasmatic
   Desmethylnoralfentanil (AM6) [cytosol] → Desmethylnoralfentanil (AM6) [periplasm]

225. Desmethylnoralfentanil (AM6) diffusion extracellular to periplasm
   Desmethylnoralfentanil (AM6) [extracellular space] ⇌ Desmethylnoralfentanil (AM6) [periplasm]

226. Carboxylamiodarone Glucuronide (M19) diffusion extracellular to periplasm
   Carboxylamiodarone Glucuronide (M19) [extracellular space] ⇌ Carboxylamiodarone Glucuronide (M19) [periplasm]

227. Glucuronate transport in via proton symport Carboxylamiodarone Glucuronide (M19), periplasmatic
   Carboxylamiodarone Glucuronide (M19) [periplasm] + H+ [periplasm] → Carboxylamiodarone Glucuronide (M19) [cytosol] + H+ [cytosol]

228. beta-glucuronidase reaction product export Carboxylamiodarone (M12), periplasmatic
   Carboxylamiodarone (M12) [cytosol] → Carboxylamiodarone (M12) [periplasm]

229. Carboxylamiodarone (M12) diffusion extracellular to periplasm
   Carboxylamiodarone (M12) [extracellular space] ⇌ Carboxylamiodarone (M12) [periplasm]

230. Amiodarone Glucuronide (M16) diffusion extracellular to periplasm
   Amiodarone Glucuronide (M16) [extracellular space] ⇌ Amiodarone Glucuronide (M16) [periplasm]

231. Glucuronate transport in via proton symport Amiodarone Glucuronide (M16), periplasmatic
   Amiodarone Glucuronide (M16) [periplasm] + H+ [periplasm] → Amiodarone Glucuronide (M16) [cytosol] + H+ [cytosol]

232. beta-glucuronidase reaction product export Amiodarone, periplasmatic
   Amiodarone [cytosol] → Amiodarone [periplasm]

233. Amiodarone diffusion extracellular to periplasm
   Amiodarone [extracellular space] ⇌ Amiodarone [periplasm]

234. Amantadine M6 Glucuronide diffusion extracellular to periplasm
   Amantadine M6 Glucuronide [extracellular space] ⇌ Amantadine M6 Glucuronide [periplasm]

235. Glucuronate transport in via proton symport Amantadine M6 Glucuronide, periplasmatic
   Amantadine M6 Glucuronide [periplasm] + H+ [periplasm] → Amantadine M6 Glucuronide [cytosol] + H+ [cytosol]

236. beta-glucuronidase reaction product export Oxidation Product Of M3 M6, periplasmatic
   Oxidation Product Of M3 M6 [cytosol] → Oxidation Product Of M3 M6 [periplasm]

237. Oxidation Product Of M3 M6 diffusion extracellular to periplasm
   Oxidation Product Of M3 M6 [extracellular space] ⇌ Oxidation Product Of M3 M6 [periplasm]

238. 4-Aminobenzoylglycine Glucuronide diffusion extracellular to periplasm
   4-Aminobenzoylglycine Glucuronide [extracellular space] ⇌ 4-Aminobenzoylglycine Glucuronide [periplasm]

239. Glucuronate transport in via proton symport 4-Aminobenzoylglycine Glucuronide, periplasmatic
   4-Aminobenzoylglycine Glucuronide [periplasm] + H+ [periplasm] → 4-Aminobenzoylglycine Glucuronide [cytosol] + H+ [cytosol]

240. beta-glucuronidase reaction product export 4-Aminobenzoylglycine, periplasmatic
   4-Aminobenzoylglycine [cytosol] → 4-Aminobenzoylglycine [periplasm]

241. 4-Aminobenzoylglycine diffusion extracellular to periplasm
   4-Aminobenzoylglycine [extracellular space] ⇌ 4-Aminobenzoylglycine [periplasm]

242. 7-Amino Nitrozepam diffusion extracellular to periplasm
   7-Amino Nitrozepam [extracellular space] ⇌ 7-Amino Nitrozepam [periplasm]

243. L-arabinose diffusion extracellular to periplasm
   L-arabinose [extracellular space] ⇌ L-arabinose [periplasm]

244. L-arabinose transport via ABC system, periplasmatic, EC 3.6.3.17
   L-arabinose [periplasm] + ATP [cytosol] + H2O [cytosol] → ADP [cytosol] + L-arabinose [cytosol] + H+ [cytosol] + phosphate [cytosol]

245. L-arabinose transport via proton symport, periplasmatic
   L-arabinose [periplasm] + H+ [periplasm] ⇌ L-arabinose [cytosol] + H+ [cytosol]

246. Arbutin diffusion extracellular to periplasm
   Arbutin [extracellular space] ⇌ Arbutin [periplasm]

247. arbutin transport via PEP:Pyr PTS, periplasmatic
   Arbutin [periplasm] + Phosphoenolpyruvate [cytosol] → Arbutin 6-phosphate [cytosol] + Pyruvate [cytosol]

248. L-arginine diffusion extracellular to periplasm
   L-arginine [extracellular space] ⇌ L-arginine [periplasm]

249. Y+Lat2 Utilized Transport, periplasmatic
   L-arginine [periplasm] + Ornithine [cytosol] ⇌ L-arginine [cytosol] + Ornithine [periplasm]

250. ornithine transport via ABC system, periplasmatic, EC 3.6.3.21
   ATP [cytosol] + H2O [cytosol] + Ornithine [periplasm] → ADP [cytosol] + H+ [cytosol] + Ornithine [cytosol] + phosphate [cytosol]

251. Ornithine diffusion extracellular to periplasm
   Ornithine [extracellular space] ⇌ Ornithine [periplasm]

252. L-asparagine diffusion extracellular to periplasm
   L-asparagine [extracellular space] ⇌ L-asparagine [periplasm]

253. L-asparagine reversible transport via proton symport, periplasmatic
   L-asparagine [periplasm] + H+ [periplasm] ⇌ L-asparagine [cytosol] + H+ [cytosol]

254. arsenite diffusion extracellular to periplasm
   arsenite [extracellular space] ⇌ arsenite [periplasm]

255. arsenite transport via diffusion, periplasmatic
   arsenite [periplasm] ⇌ arsenite [cytosol]

256. arsenate diffusion extracellular to periplasm
   arsenate [extracellular space] ⇌ arsenate [periplasm]

257. Arsenate transport via permease, periplasmatic
   arsenate [periplasm] ⇌ arsenate [cytosol]

258. L-aspartate diffusion extracellular to periplasm
   L-aspartate [extracellular space] ⇌ L-aspartate [periplasm]

259. L-aspartate transport via ABC system, periplasmatic, EC 3.6.3.21
   L-aspartate [periplasm] + ATP [cytosol] + H2O [cytosol] → ADP [cytosol] + L-aspartate [cytosol] + H+ [cytosol] + phosphate [cytosol]

260. Aspartate transport via proton symport (2 H) irreversible, periplasmatic
   L-aspartate [periplasm] + 2 H+ [periplasm] → L-aspartate [cytosol] + 2 H+ [cytosol]

261. L-asparate transport via proton symport (3 H), periplasmatic
   L-aspartate [periplasm] + 3 H+ [periplasm] → L-aspartate [cytosol] + 3 H+ [cytosol]

262. beta-glucuronidase reaction product export atorvastatin-acid, periplasmatic
   atorvastatin-acid [cytosol] → atorvastatin-acid [periplasm]

263. atorvastatin-acid diffusion extracellular to periplasm
   atorvastatin-acid [extracellular space] ⇌ atorvastatin-acid [periplasm]

264. atorvastatin-acyl-glucuronide / G2 diffusion extracellular to periplasm
   atorvastatin-acyl-glucuronide / G2 [extracellular space] ⇌ atorvastatin-acyl-glucuronide / G2 [periplasm]

265. Glucuronate transport in via proton symport atorvastatin-acyl-glucuronide / G2, periplasmatic
   atorvastatin-acyl-glucuronide / G2 [periplasm] + H+ [periplasm] → atorvastatin-acyl-glucuronide / G2 [cytosol] + H+ [cytosol]

266. atorvastatin-ether-glucuronide -G1 diffusion extracellular to periplasm
   atorvastatin-ether-glucuronide -G1 [extracellular space] ⇌ atorvastatin-ether-glucuronide -G1 [periplasm]

267. Glucuronate transport in via proton symport atorvastatin-ether-glucuronide -G1, periplasmatic
   atorvastatin-ether-glucuronide -G1 [periplasm] + H+ [periplasm] → atorvastatin-ether-glucuronide -G1 [cytosol] + H+ [cytosol]

268. atorvastatin-lactone-ether-glucuronide / G3 diffusion extracellular to periplasm
   atorvastatin-lactone-ether-glucuronide / G3 [extracellular space] ⇌ atorvastatin-lactone-ether-glucuronide / G3 [periplasm]

269. Glucuronate transport in via proton symport atorvastatin-lactone-ether-glucuronide / G3, periplasmatic
   atorvastatin-lactone-ether-glucuronide / G3 [periplasm] + H+ [periplasm] → atorvastatin-lactone-ether-glucuronide / G3 [cytosol] + H+ [cytosol]

270. beta-glucuronidase reaction product export atorvastatin-lactone, periplasmatic
   atorvastatin-lactone [cytosol] → atorvastatin-lactone [periplasm]

271. atorvastatin-lactone diffusion extracellular to periplasm
   atorvastatin-lactone [extracellular space] ⇌ atorvastatin-lactone [periplasm]

272. Bis-(P-Hydroxy-Phenyl)-Pyridyl-2-Methane Glucuronide diffusion extracellular to periplasm
   Bis-(P-Hydroxy-Phenyl)-Pyridyl-2-Methane Glucuronide [extracellular space] ⇌ Bis-(P-Hydroxy-Phenyl)-Pyridyl-2-Methane Glucuronide [periplasm]

273. Glucuronate transport in via proton symport Bis-(P-Hydroxy-Phenyl)-Pyridyl-2-Methane Glucuronide, periplasmatic
   Bis-(P-Hydroxy-Phenyl)-Pyridyl-2-Methane Glucuronide [periplasm] + H+ [periplasm] → Bis-(P-Hydroxy-Phenyl)-Pyridyl-2-Methane Glucuronide [cytosol] + H+ [cytosol]

274. beta-glucuronidase reaction product export (Bis-(P-Hydroxyphenyl)-Pyridyl-2-Methane, periplasmatic
   (Bis-(P-Hydroxyphenyl)-Pyridyl-2-Methane [cytosol] → (Bis-(P-Hydroxyphenyl)-Pyridyl-2-Methane [periplasm]

275. (Bis-(P-Hydroxyphenyl)-Pyridyl-2-Methane diffusion extracellular to periplasm
   (Bis-(P-Hydroxyphenyl)-Pyridyl-2-Methane [extracellular space] ⇌ (Bis-(P-Hydroxyphenyl)-Pyridyl-2-Methane [periplasm]

276. beta-glucuronidase reaction product export BILR 355, periplasmatic
   BILR 355 [cytosol] → BILR 355 [periplasm]

277. BILR 355 diffusion extracellular to periplasm
   BILR 355 [extracellular space] ⇌ BILR 355 [periplasm]

278. BILR M10 diffusion extracellular to periplasm
   BILR M10 [extracellular space] ⇌ BILR M10 [periplasm]

279. Glucuronate transport in via proton symport BILR M10, periplasmatic
   BILR M10 [periplasm] + H+ [periplasm] → BILR M10 [cytosol] + H+ [cytosol]

280. BILR M12 diffusion extracellular to periplasm
   BILR M12 [extracellular space] ⇌ BILR M12 [periplasm]

281. Glucuronate transport in via proton symport BILR M12, periplasmatic
   BILR M12 [periplasm] + H+ [periplasm] → BILR M12 [cytosol] + H+ [cytosol]

282. beta-glucuronidase reaction product export BILR M14, periplasmatic
   BILR M14 [cytosol] → BILR M14 [periplasm]

283. BILR M14 diffusion extracellular to periplasm
   BILR M14 [extracellular space] ⇌ BILR M14 [periplasm]

284. BILR M15 diffusion extracellular to periplasm
   BILR M15 [extracellular space] ⇌ BILR M15 [periplasm]

285. Glucuronate transport in via proton symport BILR M15, periplasmatic
   BILR M15 [periplasm] + H+ [periplasm] → BILR M15 [cytosol] + H+ [cytosol]

286. BILR M16 diffusion extracellular to periplasm
   BILR M16 [extracellular space] ⇌ BILR M16 [periplasm]

287. Glucuronate transport in via proton symport BILR M16, periplasmatic
   BILR M16 [periplasm] + H+ [periplasm] → BILR M16 [cytosol] + H+ [cytosol]

288. beta-glucuronidase reaction product export BILR M7, periplasmatic
   BILR M7 [cytosol] → BILR M7 [periplasm]

289. BILR M7 diffusion extracellular to periplasm
   BILR M7 [extracellular space] ⇌ BILR M7 [periplasm]

290. Bosentan Glucuronide diffusion extracellular to periplasm
   Bosentan Glucuronide [extracellular space] ⇌ Bosentan Glucuronide [periplasm]

291. Glucuronate transport in via proton symport Bosentan Glucuronide, periplasmatic
   Bosentan Glucuronide [periplasm] + H+ [periplasm] → Bosentan Glucuronide [cytosol] + H+ [cytosol]

292. beta-glucuronidase reaction product export Bosentan, periplasmatic
   Bosentan [cytosol] → Bosentan [periplasm]

293. Bosentan diffusion extracellular to periplasm
   Bosentan [extracellular space] ⇌ Bosentan [periplasm]

294. Biotin diffusion extracellular to periplasm
   Biotin [extracellular space] ⇌ Biotin [periplasm]

295. Biotin uptake via permease (reversible), periplasmatic
   Biotin [periplasm] ⇌ Biotin [cytosol]

296. butanesulfonate diffusion extracellular to periplasm
   butanesulfonate [extracellular space] ⇌ butanesulfonate [periplasm]

297. butanesulfonate transport via ABC system, periplasmatic
   ATP [cytosol] + butanesulfonate [periplasm] + H2O [cytosol] → ADP [cytosol] + butanesulfonate [cytosol] + H+ [cytosol] + phosphate [cytosol]

298. butyrate diffusion extracellular to periplasm
   Butyrate [extracellular space] ⇌ Butyrate [periplasm]

299. Butyrate Transport via Proton Symport, Reversible, periplasmatic
   Butyrate [periplasm] + H+ [periplasm] ⇌ Butyrate [cytosol] + H+ [cytosol]

300. Benzamide transport via proton symport, periplasm
   Benzamide [periplasm] + H+ [periplasm] ⇌ Benzamide [cytosol] + H+ [cytosol]

301. Benzoic Acid Glucuronide diffusion extracellular to periplasm
   Benzoic Acid Glucuronide [extracellular space] ⇌ Benzoic Acid Glucuronide [periplasm]

302. Glucuronate transport in via proton symport Benzoic Acid Glucuronide, periplasmatic
   Benzoic Acid Glucuronide [periplasm] + H+ [periplasm] → Benzoic Acid Glucuronide [cytosol] + H+ [cytosol]

303. beta-glucuronidase reaction product export Benzoate, periplasmatic
   benzoate [cytosol] → benzoate [periplasm]

304. benzoate diffusion extracellular to periplasm
   benzoate [extracellular space] ⇌ benzoate [periplasm]

305. chenodeoxycholate diffusion extracellular to periplasm
   chenodeoxycholate [extracellular space] ⇌ chenodeoxycholate [periplasm]

306. Bile acid transport, chenodeoxycholate, periplasmatic
   chenodeoxycholate [periplasm] + H+ [periplasm] ⇌ chenodeoxycholate [cytosol] + H+ [cytosol]

307. calcium(2+) diffusion extracellular to periplasm, EC 3.6.3.8
   calcium(2+) [extracellular space] ⇌ calcium(2+) [periplasm]

308. Calcium transport via proton antiport, irreversible, periplasmatic
   calcium(2+) [periplasm] + H+ [cytosol] → calcium(2+) [cytosol] + H+ [periplasm]

309. S-carboxy ibuprofen glucuronide diffusion extracellular to periplasm
   S-carboxy ibuprofen glucuronide [extracellular space] ⇌ S-carboxy ibuprofen glucuronide [periplasm]

310. Glucuronate transport in via proton symport (in),S-carboxy ibuprofen glucuronide, periplasmatic
   S-carboxy ibuprofen glucuronide [periplasm] + H+ [periplasm] → S-carboxy ibuprofen glucuronide [cytosol] + H+ [cytosol]

311. beta-glucuronidase reaction product export,S-carboxy ibuprofen, periplasmatic
   S-carboxy ibuprofen [cytosol] → S-carboxy ibuprofen [periplasm]

312. S-carboxy ibuprofen diffusion extracellular to periplasm
   S-carboxy ibuprofen [extracellular space] ⇌ S-carboxy ibuprofen [periplasm]

313. Cob(I)alamin diffusion extracellular to periplasm
   Cob(I)alamin [extracellular space] ⇌ Cob(I)alamin [periplasm]

314. Cob(1)alamin transport via ABC system, periplasmatic, EC 3.6.3.33
   ATP [cytosol] + Cob(I)alamin [periplasm] + H2O [cytosol] → ADP [cytosol] + Cob(I)alamin [cytosol] + H+ [cytosol] + phosphate [cytosol]

315. Cobalamin secretion, periplasmatic
   Cob(I)alamin [cytosol] → Cob(I)alamin [periplasm]

316. Cob(II)alamin diffusion extracellular to periplasm
   Cob(II)alamin [extracellular space] ⇌ Cob(II)alamin [periplasm]

317. Cob(II)alamin transport via ABC system, periplasmatic
   ATP [cytosol] + Cob(II)alamin [periplasm] + H2O [cytosol] → ADP [cytosol] + Cob(II)alamin [cytosol] + H+ [cytosol] + phosphate [cytosol]

318. Carbamazepine Glucuronide diffusion extracellular to periplasm
   Carbamazepine Glucuronide [extracellular space] ⇌ Carbamazepine Glucuronide [periplasm]

319. Glucuronate transport in via proton symport Carbamazepine Glucuronide, periplasmatic
   Carbamazepine Glucuronide [periplasm] + H+ [periplasm] → Carbamazepine Glucuronide [cytosol] + H+ [cytosol]

320. beta-glucuronidase reaction product export Carbamazepine, periplasmatic
   Carbamazepine [cytosol] → Carbamazepine [periplasm]

321. Carbamazepine diffusion extracellular to periplasm
   Carbamazepine [extracellular space] ⇌ Carbamazepine [periplasm]

322. cadmium transport out via ABC system, periplasmatic
   ATP [cytosol] + Cadmium [cytosol] + H2O [cytosol] → ADP [cytosol] + Cadmium [periplasm] + H+ [cytosol] + phosphate [cytosol]

323. Cadmium diffusion extracellular to periplasm
   Cadmium [extracellular space] ⇌ Cadmium [periplasm]

324. CD6168 Glucuronide diffusion extracellular to periplasm
   CD6168 Glucuronide [extracellular space] ⇌ CD6168 Glucuronide [periplasm]

325. Glucuronate transport in via proton symport CD6168 Glucuronide, periplasmatic
   CD6168 Glucuronide [periplasm] + H+ [periplasm] → CD6168 Glucuronide [cytosol] + H+ [cytosol]

326. beta-glucuronidase reaction product export CD6168, periplasmatic
   CD6168 [cytosol] → CD6168 [periplasm]

327. CD6168 diffusion extracellular to periplasm
   CD6168 [extracellular space] ⇌ CD6168 [periplasm]

328. L-cysteinylglycine diffusion extracellular to periplasm
   L-cysteinylglycine [extracellular space] ⇌ L-cysteinylglycine [periplasm]

329. L-cysteinylglycine transport via ABC system, periplasmatic
   ATP [cytosol] + L-cysteinylglycine [periplasm] + H2O [cytosol] → ADP [cytosol] + L-cysteinylglycine [cytosol] + H+ [cytosol] + phosphate [cytosol]

330. Chloramphenicol 3-Glucuronide diffusion extracellular to periplasm
   Chloramphenicol 3-Glucuronide [extracellular space] ⇌ Chloramphenicol 3-Glucuronide [periplasm]

331. Glucuronate transport in via proton symport Chloramphenicol 3-Glucuronide, periplasmatic
   Chloramphenicol 3-Glucuronide [periplasm] + H+ [periplasm] → Chloramphenicol 3-Glucuronide [cytosol] + H+ [cytosol]

332. beta-glucuronidase reaction product export Chloramphenicol, periplasmatic
   Chloramphenicol [cytosol] → Chloramphenicol [periplasm]

333. Chloramphenicol diffusion extracellular to periplasm
   Chloramphenicol [extracellular space] ⇌ Chloramphenicol [periplasm]

334. Cholate diffusion extracellular to periplasm
   Cholate [extracellular space] ⇌ Cholate [periplasm]

335. Bile acid transport, cholate, periplasmatic
   Cholate [periplasm] + H+ [periplasm] ⇌ Cholate [cytosol] + H+ [cytosol]

336. Choline diffusion extracellular to periplasm
   Choline [extracellular space] ⇌ Choline [periplasm]

337. choline transport via proton symport, reversible, periplasmatic
   Choline [periplasm] + H+ [periplasm] ⇌ Choline [cytosol] + H+ [cytosol]

338. Citrate diffusion extracellular to periplasm
   Citrate [extracellular space] ⇌ Citrate [periplasm]

339. Citrate transport via succinate antiport, periplasmatic
   Citrate [periplasm] + Succinate [cytosol] ⇌ Citrate [cytosol] + Succinate [periplasm]

340. succinate transport via proton symport (2 H), periplasmatic
   2 H+ [periplasm] + Succinate [periplasm] → 2 H+ [cytosol] + Succinate [cytosol]

341. Succinate transport via diffusion, periplasmatic
   Succinate [cytosol] ⇌ Succinate [periplasm]

342. Succintate transport via proton symport (3 H), periplasmatic
   3 H+ [periplasm] + Succinate [periplasm] → 3 H+ [cytosol] + Succinate [cytosol]

343. Succinate diffusion extracellular to periplasm
   Succinate [extracellular space] ⇌ Succinate [periplasm]

344. iron (III) dicitrate transport via ABC system, periplasmatic
   ATP [cytosol] + 2 Citrate [periplasm] + Fe3+ [periplasm] + H2O [cytosol] → ADP [cytosol] + 2 Citrate [cytosol] + Fe3+ [cytosol] + H+ [cytosol] + phosphate [cytosol]

345. Carboxycelecoxib Glucuronide diffusion extracellular to periplasm
   Carboxycelecoxib Glucuronide [extracellular space] ⇌ Carboxycelecoxib Glucuronide [periplasm]

346. Glucuronate transport in via proton symport Carboxycelecoxib Glucuronide, periplasmatic
   Carboxycelecoxib Glucuronide [periplasm] + H+ [periplasm] → Carboxycelecoxib Glucuronide [cytosol] + H+ [cytosol]

347. beta-glucuronidase reaction product export Carboxycelecoxib, periplasmatic
   Carboxycelecoxib [cytosol] → Carboxycelecoxib [periplasm]

348. Carboxycelecoxib diffusion extracellular to periplasm
   Carboxycelecoxib [extracellular space] ⇌ Carboxycelecoxib [periplasm]

349. Celecoxib Glucuronide diffusion extracellular to periplasm
   Celecoxib Glucuronide [extracellular space] ⇌ Celecoxib Glucuronide [periplasm]

350. Glucuronate transport in via proton symport Celecoxib Glucuronide, periplasmatic
   Celecoxib Glucuronide [periplasm] + H+ [periplasm] → Celecoxib Glucuronide [cytosol] + H+ [cytosol]

351. beta-glucuronidase reaction product export Celecoxib, periplasmatic
   Celecoxib [cytosol] → Celecoxib [periplasm]

352. Celecoxib diffusion extracellular to periplasm
   Celecoxib [extracellular space] ⇌ Celecoxib [periplasm]

353. beta-glucuronidase reaction product export Clopidogrel Carboxylic Acid, periplasmatic
   Clopidogrel Carboxylic Acid [cytosol] → Clopidogrel Carboxylic Acid [periplasm]

354. Clopidogrel Carboxylic Acid diffusion extracellular to periplasm
   Clopidogrel Carboxylic Acid [extracellular space] ⇌ Clopidogrel Carboxylic Acid [periplasm]

355. Clopidogrel Acyl-Beta-D-Glucuronide diffusion extracellular to periplasm
   Clopidogrel Acyl-Beta-D-Glucuronide [extracellular space] ⇌ Clopidogrel Acyl-Beta-D-Glucuronide [periplasm]

356. Glucuronate transport in via proton symport Clopidogrel Acyl-Beta-D-Glucuronide, periplasmatic
   Clopidogrel Acyl-Beta-D-Glucuronide [periplasm] + H+ [periplasm] → Clopidogrel Acyl-Beta-D-Glucuronide [cytosol] + H+ [cytosol]

357. Chloride diffusion extracellular to periplasm
   Chloride [extracellular space] ⇌ Chloride [periplasm]

358. Major Facilitator(MFS) TCDB:2.A.1.14.6, periplasmatic
   Chloride [periplasm] ⇌ Chloride [cytosol]

359. carbon dioxide diffusion extracellular to periplasm
   CO2 [extracellular space] ⇌ CO2 [periplasm]

360. CO2 Transporter via Diffusion, periplasmatic
   CO2 [periplasm] ⇌ CO2 [cytosol]

361. Co2+ diffusion extracellular to periplasm
   Co2+ [extracellular space] ⇌ Co2+ [periplasm]

362. cobalt transport in/out via permease (no H+), periplasmatic
   Co2+ [cytosol] ⇌ Co2+ [periplasm]

363. L-Carnitine diffusion extracellular to periplasm
   L-Carnitine [extracellular space] ⇌ L-Carnitine [periplasm]

364. Carnitine/butyrobetaine antiporter, periplasmatic
   L-Carnitine [periplasm] + gamma-butyrobetaine [cytosol] ⇌ L-Carnitine [cytosol] + gamma-butyrobetaine [periplasm]

365. gamma-butyrobetaine diffusion extracellular to periplasm
   gamma-butyrobetaine [extracellular space] ⇌ gamma-butyrobetaine [periplasm]

366. beta-glucuronidase reaction product export cerivastatin-M1, periplasmatic
   cerivastatin-M1 [cytosol] → cerivastatin-M1 [periplasm]

367. cerivastatin-M1 diffusion extracellular to periplasm
   cerivastatin-M1 [extracellular space] ⇌ cerivastatin-M1 [periplasm]

368. beta-glucuronidase reaction product export cerivastatin-M23, periplasmatic
   cerivastatin-M23 [cytosol] → cerivastatin-M23 [periplasm]

369. cerivastatin-M23 diffusion extracellular to periplasm
   cerivastatin-M23 [extracellular space] ⇌ cerivastatin-M23 [periplasm]

370. cytosine diffusion extracellular to periplasm
   cytosine [extracellular space] ⇌ cytosine [periplasm]

371. cytosine transport in via proton symport, periplasmatic
   cytosine [periplasm] + H+ [periplasm] → cytosine [cytosol] + H+ [cytosol]

372. crotonobetaine diffusion extracellular to periplasm
   crotonobetaine [extracellular space] ⇌ crotonobetaine [periplasm]

373. Crotonobetaine transport, periplasmatic
   crotonobetaine [cytosol] → crotonobetaine [periplasm]

374. Cu2+ diffusion extracellular to periplasm
   Cu2+ [extracellular space] ⇌ Cu2+ [periplasm]

375. Copper transport via ABC system, periplasmatic
   ATP [cytosol] + Cu2+ [periplasm] + H2O [cytosol] → ADP [cytosol] + Cu2+ [cytosol] + H+ [cytosol] + phosphate [cytosol]

376. Copper export via ATPase, periplasmatic
   ATP [cytosol] + Cu2+ [cytosol] + H2O [cytosol] → ADP [cytosol] + Cu2+ [periplasm] + H+ [cytosol] + phosphate [cytosol]

377. cerivastatin-M1-glucuronide diffusion extracellular to periplasm
   cerivastatin-M1-glucuronide [extracellular space] ⇌ cerivastatin-M1-glucuronide [periplasm]

378. Glucuronate transport in via proton symport cerivastatin-M1-glucuronide, periplasmatic
   cerivastatin-M1-glucuronide [periplasm] + H+ [periplasm] → cerivastatin-M1-glucuronide [cytosol] + H+ [cytosol]

379. cerivastatin-M23-glucuronide diffusion extracellular to periplasm
   cerivastatin-M23-glucuronide [extracellular space] ⇌ cerivastatin-M23-glucuronide [periplasm]

380. Glucuronate transport in via proton symport cerivastatin-M23-glucuronide, periplasmatic
   cerivastatin-M23-glucuronide [periplasm] + H+ [periplasm] → cerivastatin-M23-glucuronide [cytosol] + H+ [cytosol]

381. Cyanate diffusion extracellular to periplasm
   Cyanate [extracellular space] ⇌ Cyanate [periplasm]

382. Cyanate transport via proton symport, periplasmatic
   Cyanate [periplasm] + H+ [periplasm] → Cyanate [cytosol] + H+ [cytosol]

383. Cytidine diffusion extracellular to periplasm
   Cytidine [extracellular space] ⇌ Cytidine [periplasm]

384. cytidine transport in via proton symport, periplasmatic
   Cytidine [periplasm] + H+ [periplasm] → Cytidine [cytosol] + H+ [cytosol]

385. Cytidine Transport in via Sodium Symport, periplasmatic
   Cytidine [periplasm] + Sodium [periplasm] → Cytidine [cytosol] + Sodium [cytosol]

386. Clonazepam diffusion extracellular to periplasm
   Clonazepam [extracellular space] ⇌ Clonazepam [periplasm]

387. Deaminated Amiodarone Glucuronide (M14) diffusion extracellular to periplasm
   Deaminated Amiodarone Glucuronide (M14) [extracellular space] ⇌ Deaminated Amiodarone Glucuronide (M14) [periplasm]

388. Glucuronate transport in via proton symport Deaminated Amiodarone Glucuronide (M14), periplasmatic
   Deaminated Amiodarone Glucuronide (M14) [periplasm] + H+ [periplasm] → Deaminated Amiodarone Glucuronide (M14) [cytosol] + H+ [cytosol]

389. beta-glucuronidase reaction product export Deaminated Amiodarone (M5), periplasmatic
   Deaminated Amiodarone (M5) [cytosol] → Deaminated Amiodarone (M5) [periplasm]

390. Deaminated Amiodarone (M5) diffusion extracellular to periplasm
   Deaminated Amiodarone (M5) [extracellular space] ⇌ Deaminated Amiodarone (M5) [periplasm]

391. 2-deoxyadenosine diffusion extracellular to periplasm
   2-deoxyadenosine [extracellular space] ⇌ 2-deoxyadenosine [periplasm]

392. deoxyadenosine transport in via proton symport reversible, periplasmatic
   2-deoxyadenosine [periplasm] + H+ [periplasm] ⇌ 2-deoxyadenosine [cytosol] + H+ [cytosol]

393. Diclofenac Acyl Glucuronide diffusion extracellular to periplasm
   Diclofenac Acyl Glucuronide [extracellular space] ⇌ Diclofenac Acyl Glucuronide [periplasm]

394. Glucuronate transport in via proton symport Diclofenac Acyl Glucuronide, periplasmatic
   Diclofenac Acyl Glucuronide [periplasm] + H+ [periplasm] → Diclofenac Acyl Glucuronide [cytosol] + H+ [cytosol]

395. beta-glucuronidase reaction product export Diclofenac, periplasmatic
   Diclofenac [cytosol] → Diclofenac [periplasm]

396. Diclofenac diffusion extracellular to periplasm
   Diclofenac [extracellular space] ⇌ Diclofenac [periplasm]

397. deoxycholic acid diffusion extracellular to periplasm
   deoxycholic acid [extracellular space] ⇌ deoxycholic acid [periplasm]

398. Deoxycytidine diffusion extracellular to periplasm
   Deoxycytidine [extracellular space] ⇌ Deoxycytidine [periplasm]

399. deoxycytidine transport in via proton symport reversible, periplasmatic
   Deoxycytidine [periplasm] + H+ [periplasm] ⇌ Deoxycytidine [cytosol] + H+ [cytosol]

400. Di-N-Desethylamiodarone Glucuronide Conjugate (DDEA_Glc)  diffusion extracellular to periplasm
   Di-N-Desethylamiodarone Glucuronide Conjugate (DDEA_Glc) [extracellular space] ⇌ Di-N-Desethylamiodarone Glucuronide Conjugate (DDEA_Glc) [periplasm]

401. Glucuronate transport in via proton symport Di-N-Desethylamiodarone Glucuronide Conjugate (DDEA_Glc), periplasmatic
   Di-N-Desethylamiodarone Glucuronide Conjugate (DDEA_Glc) [periplasm] + H+ [periplasm] → Di-N-Desethylamiodarone Glucuronide Conjugate (DDEA_Glc) [cytosol] + H+ [cytosol]

402. beta-glucuronidase reaction product export Di-N-Desethylamiodarone (DDEA), periplasmatic
   Di-N-Desethylamiodarone (DDEA) [cytosol] → Di-N-Desethylamiodarone (DDEA) [periplasm]

403. Di-N-Desethylamiodarone (DDEA)  diffusion extracellular to periplasm
   Di-N-Desethylamiodarone (DDEA) [extracellular space] ⇌ Di-N-Desethylamiodarone (DDEA) [periplasm]

404. Desmethylastemozole Glucuronide diffusion extracellular to periplasm
   Desmethylastemozole Glucuronide [extracellular space] ⇌ Desmethylastemozole Glucuronide [periplasm]

405. Glucuronate transport in via proton symport Desmethylastemozole Glucuronide, periplasmatic
   Desmethylastemozole Glucuronide [periplasm] + H+ [periplasm] → Desmethylastemozole Glucuronide [cytosol] + H+ [cytosol]

406. beta-glucuronidase reaction product export Desmethylastemizole, periplasmatic
   Desmethylastemizole [cytosol] → Desmethylastemizole [periplasm]

407. Desmethylastemizole diffusion extracellular to periplasm
   Desmethylastemizole [extracellular space] ⇌ Desmethylastemizole [periplasm]

408. Gemcitabine diffusion extracellular to periplasm
   Gemcitabine [extracellular space] ⇌ Gemcitabine [periplasm]

409. Cytidine Deaminase (Gemcitabine), periplasmatic
   Gemcitabine + H2O + H+ → 2,2-Difluorodeoxyuridine + Ammonium  (periplasm)

410. 2,2-Difluorodeoxyuridine diffusion extracellular to periplasm
   2,2-Difluorodeoxyuridine [extracellular space] ⇌ 2,2-Difluorodeoxyuridine [periplasm]

411. glycochenodeoxycholate diffusion extracellular to periplasm
   glycochenodeoxycholate [extracellular space] ⇌ glycochenodeoxycholate [periplasm]

412. Deoxyguanosine diffusion extracellular to periplasm
   Deoxyguanosine [extracellular space] ⇌ Deoxyguanosine [periplasm]

413. deoxyguanosine transport in via proton symport, periplasmatic
   Deoxyguanosine [periplasm] + H+ [periplasm] → Deoxyguanosine [cytosol] + H+ [cytosol]

414. 5,6-Dihydro-5-fluorouracil diffusion extracellular to periplasm
   5,6-Dihydro-5-fluorouracil [extracellular space] ⇌ 5,6-Dihydro-5-fluorouracil [periplasm]

415. 5,6-Dihydro 5-Fluoro Uracil Transport via Faciliated Diffusion, periplasmatic
   5,6-Dihydro-5-fluorouracil [periplasm] ⇌ 5,6-Dihydro-5-fluorouracil [cytosol]

416. 2,3-dihydroxicinnamic acid diffusion extracellular to periplasm
   2,3-dihydroxicinnamic acid [extracellular space] ⇌ 2,3-dihydroxicinnamic acid [periplasm]

417. 2,3-dihydroxicinnamic acid transport in via proton symport reversible, periplasmatic
   2,3-dihydroxicinnamic acid [periplasm] + H+ [periplasm] ⇌ 2,3-dihydroxicinnamic acid [cytosol] + H+ [cytosol]

418. 3-(2,3-Dihydroxyphenyl)propanoate diffusion extracellular to periplasm
   3-(2,3-Dihydroxyphenyl)propanoate [extracellular space] ⇌ 3-(2,3-Dihydroxyphenyl)propanoate [periplasm]

419. 3-(2,3-Dihydroxyphenyl)propanoate transport in via proton symport reversible, periplasmatic
   3-(2,3-Dihydroxyphenyl)propanoate [periplasm] + H+ [periplasm] ⇌ 3-(2,3-Dihydroxyphenyl)propanoate [cytosol] + H+ [cytosol]

420. Digoxin 16-Glucuronide diffusion extracellular to periplasm
   Digoxin 16-Glucuronide [extracellular space] ⇌ Digoxin 16-Glucuronide [periplasm]

421. Glucuronate transport in via proton symport Digoxin 16-Glucuronide, periplasmatic
   Digoxin 16-Glucuronide [periplasm] + H+ [periplasm] → Digoxin 16-Glucuronide [cytosol] + H+ [cytosol]

422. beta-glucuronidase reaction product export Digoxin, periplasmatic
   Digoxin [cytosol] → Digoxin [periplasm]

423. Digoxin diffusion extracellular to periplasm
   Digoxin [extracellular space] ⇌ Digoxin [periplasm]

424. Deoxyinosine diffusion extracellular to periplasm
   Deoxyinosine [extracellular space] ⇌ Deoxyinosine [periplasm]

425. deoxyinosine transport in via proton symport, periplasmatic
   Deoxyinosine [periplasm] + H+ [periplasm] → Deoxyinosine [cytosol] + H+ [cytosol]

426. Deleobuvir Glucuronide diffusion extracellular to periplasm
   Deleobuvir Glucuronide [extracellular space] ⇌ Deleobuvir Glucuronide [periplasm]

427. Glucuronate transport in via proton symport Deleobuvir Glucuronide, periplasmatic
   Deleobuvir Glucuronide [periplasm] + H+ [periplasm] → Deleobuvir Glucuronide [cytosol] + H+ [cytosol]

428. beta-glucuronidase reaction product export Deleobuvir, periplasmatic
   Deleobuvir [cytosol] → Deleobuvir [periplasm]

429. Deleobuvir diffusion extracellular to periplasm
   Deleobuvir [extracellular space] ⇌ Deleobuvir [periplasm]

430. Dimethylamine diffusion extracellular to periplasm
   Dimethylamine [extracellular space] ⇌ Dimethylamine [periplasm]

431. Dimethylamine transport via proton symport, reversible, periplasmatic
   Dimethylamine [periplasm] + H+ [periplasm] ⇌ Dimethylamine [cytosol] + H+ [cytosol]

432. Dimethyl sulfoxide diffusion extracellular to periplasm
   Dimethyl sulfoxide [extracellular space] ⇌ Dimethyl sulfoxide [periplasm]

433. Dimethyl sulfide diffusion extracellular to periplasm
   Dimethyl sulfide [extracellular space] ⇌ Dimethyl sulfide [periplasm]

434. beta-glucuronidase reaction product export 5-O-Desmethyl Donepezil, periplasmatic
   5-O-Desmethyl Donepezil [cytosol] → 5-O-Desmethyl Donepezil [periplasm]

435. 5-O-Desmethyl Donepezil diffusion extracellular to periplasm
   5-O-Desmethyl Donepezil [extracellular space] ⇌ 5-O-Desmethyl Donepezil [periplasm]

436. beta-glucuronidase reaction product export 6-O-Desmethyldonepezil, periplasmatic
   6-O-Desmethyldonepezil [cytosol] → 6-O-Desmethyldonepezil [periplasm]

437. 6-O-Desmethyldonepezil diffusion extracellular to periplasm
   6-O-Desmethyldonepezil [extracellular space] ⇌ 6-O-Desmethyldonepezil [periplasm]

438. Donepezil Metabolite M11 diffusion extracellular to periplasm
   Donepezil Metabolite M11 [extracellular space] ⇌ Donepezil Metabolite M11 [periplasm]

439. Glucuronate transport in via proton symport Donepezil Metabolite M11, periplasmatic
   Donepezil Metabolite M11 [periplasm] + H+ [periplasm] → Donepezil Metabolite M11 [cytosol] + H+ [cytosol]

440. Donepezil Metabolite M12 diffusion extracellular to periplasm
   Donepezil Metabolite M12 [extracellular space] ⇌ Donepezil Metabolite M12 [periplasm]

441. Glucuronate transport in via proton symport Donepezil Metabolite M12, periplasmatic
   Donepezil Metabolite M12 [periplasm] + H+ [periplasm] → Donepezil Metabolite M12 [cytosol] + H+ [cytosol]

442. Donepezil Metabolite M13 diffusion extracellular to periplasm
   Donepezil Metabolite M13 [extracellular space] ⇌ Donepezil Metabolite M13 [periplasm]

443. Glucuronate transport in via proton symport Donepezil Metabolite M13, periplasmatic
   Donepezil Metabolite M13 [periplasm] + H+ [periplasm] → Donepezil Metabolite M13 [cytosol] + H+ [cytosol]

444. Donepezil Metabolite M14 diffusion extracellular to periplasm
   Donepezil Metabolite M14 [extracellular space] ⇌ Donepezil Metabolite M14 [periplasm]

445. Glucuronate transport in via proton symport Donepezil Metabolite M14, periplasmatic
   Donepezil Metabolite M14 [periplasm] + H+ [periplasm] → Donepezil Metabolite M14 [cytosol] + H+ [cytosol]

446. beta-glucuronidase reaction product export Donepezil Metabolite M9, periplasmatic
   Donepezil Metabolite M9 [cytosol] → Donepezil Metabolite M9 [periplasm]

447. Donepezil Metabolite M9 diffusion extracellular to periplasm
   Donepezil Metabolite M9 [extracellular space] ⇌ Donepezil Metabolite M9 [periplasm]

448. Etravarine Dihydroxylated Glucuronide diffusion extracellular to periplasm
   Etravarine Dihydroxylated Glucuronide [extracellular space] ⇌ Etravarine Dihydroxylated Glucuronide [periplasm]

449. Glucuronate transport in via proton symport Etravarine Dihydroxylated Glucuronide, periplasmatic
   Etravarine Dihydroxylated Glucuronide [periplasm] + H+ [periplasm] → Etravarine Dihydroxylated Glucuronide [cytosol] + H+ [cytosol]

450. beta-glucuronidase reaction product export Etravarine Dihydroxylated (M4  M5  M6), periplasmatic
   Etravarine Dihydroxylated (M4, M5, M6) [cytosol] → Etravarine Dihydroxylated (M4, M5, M6) [periplasm]

451. Etravarine Dihydroxylated (M4, M5, M6) diffusion extracellular to periplasm
   Etravarine Dihydroxylated (M4, M5, M6) [extracellular space] ⇌ Etravarine Dihydroxylated (M4, M5, M6) [periplasm]

452. Dihydroxyvoriconazole Glucuronide diffusion extracellular to periplasm
   Dihydroxyvoriconazole Glucuronide [extracellular space] ⇌ Dihydroxyvoriconazole Glucuronide [periplasm]

Subsystem: Transport, periplasmatic